lysine synthesis in an organism or community that the file does not name
Subsystem of Model Exported from COBRA Toolbox (emilpaulitz/PCM), a genome-scale metabolic model of an organism or community that the file does not name. It holds 3 reactions and 10 genes.

1. Tetrahydrodipicolinate synthase, EC 4.3.3.7
   Pyruvate + Aspartate 4-semialdehyde => H2O, water + H+, proton + (2S,4S)-4-Hydroxy-2,3,4,5-tetrahydrodipicolinate  (chloroplast)
   Genes: GH714_028200 or GH714_034878 or GH714_034887 or lcl_JAAGAX010000006.1_prot_KAF2312496.1_318 or lcl_JAAGAX010000015.1_prot_KAF2291692.1_1867

2. DAP aminotransferase, EC 2.6.1.83
   H2O, water + Glutamate + H+, proton + 2,3,4,5-Tetrahydrodipicolinate => alpha-Ketoglutarate, 2-Oxoglutarate + Diaminopimelate  (chloroplast)
   Genes: lcl_JAAGAX010000013.1_prot_KAF2296482.1_1899

3. DAP decarboxylase, EC 4.1.1.20
   H+, proton + meso-Diaminopimelate => CO2, carbon dioxide + Lysine  (chloroplast)
   Genes: GH714_031711 or GH714_031759 or lcl_JAAGAX010000002.1_prot_KAF2322878.1_1563 or lcl_JAAGAX010000002.1_prot_KAF2322884.1_1557

Genes: GH714_028200, GH714_034878, GH714_034887, lcl_JAAGAX010000006.1_prot_KAF2312496.1_318, lcl_JAAGAX010000015.1_prot_KAF2291692.1_1867, lcl_JAAGAX010000013.1_prot_KAF2296482.1_1899, GH714_031711, GH714_031759, lcl_JAAGAX010000002.1_prot_KAF2322878.1_1563, lcl_JAAGAX010000002.1_prot_KAF2322884.1_1557